Gut microbiome atlas model msp_0108: Reactions with no subsystem (part 2 of 3)
Organism: Enterobacter hormaechei (metagenomic species pangenome msp_0108)
514 reactions.

- NADPH + H+ + flavodoxin (oxidized) ⇌ NADP + flavodoxin (reduced) in the cytosol. flavodoxin reductase (NADPH) (EC 1.18.1.2), no gene assigned.
- ATP + flavodoxin (reduced) ⇌ H2O + dATP + flavodoxin (oxidized) in the cytosol. ribonucleoside-triphosphate reductase (ATP) (flavodoxin), no gene assigned.
- H+ + dATP + 3-Phosphoglycerate ⇌ dADP + 1,3-Bisphospho-D-glycerate in the cytosol. rxn90003 (EC 2.7.2.3), no gene assigned.
- H2O + 1,3-Bisphospho-D-glycerate → Phosphate + 2 H+ + 3-Phosphoglycerate in the cytosol. 3-Phospho-D-glyceroyl phosphate phosphohydrolase (EC 3.6.1.7), no gene assigned.
- H+ + 3-Phosphoglycerate + dGTP ⇌ 1,3-Bisphospho-D-glycerate + dGDP in the cytosol. rxn90002 (EC 2.7.2.3), no gene assigned.
- CTP + L-Cysteine + 4-phosphopantothenate → Phosphate + H+ + CDP + (R)-4'-Phosphopantothenoyl-L-cysteine in the cytosol. phosphopantothenate-cysteine ligase (EC 6.3.2.5), no gene assigned.
- D-glucose-6-phosphate ⇌ D-fructose-6-phosphate in the cytosol. D-Glucose-6-phosphate ketol-isomerase (EC 5.3.1.9), no gene assigned.
- D-mannose-6-phosphate ⇌ D-fructose-6-phosphate in the cytosol. D-Mannose-6-phosphate ketol-isomerase (EC 5.3.1.8), no gene assigned.
- ATP + D-Fructose → ADP + D-fructose-6-phosphate in the cytosol. ATP:D-fructose 6-phosphotransferase (EC 2.7.1.1, 2.7.1.4), no gene assigned.
- NADP + trans-1,2-Dihydrobenzene-1,2-diol → NADPH + H+ + Catechol in the cytosol. trans-1,2-dihydrobenzene-1,2-diol:NADP+ oxidoreductase (EC 1.3.1.20), no gene assigned.
- H2O + Glycerophosphodiester → Alcohol + Glycerol-3-phosphate in the cytosol. Glycerophosphodiester glycerophosphohydrolase (EC 3.1.4.46), no gene assigned.
- H2O + Alcohol + R-S-S-R → 2 RSH + ROOH in the cytosol. thiol-containing-reductant:hydroperoxide oxidoreductase (EC 1.11.1.15), no gene assigned.
- 2 RSH + ROOH ⇌ H2O + ROH + R-S-S-R in the cytosol. thiol-containing-reductant:hydroperoxide oxidoreductase (EC 1.11.1.15), no gene assigned.
- Glycerol-3-phosphate + Dodecanoyl-ACP → ACP + 1-dodecanoyl-sn-glycerol 3-phosphate in the cytosol. glycerol-3-phosphate acyltransferase (C12:0) (EC 2.3.1.15), no gene assigned.
- CoA + Myristoyl-ACP ⇌ Myristoyl-CoA + ACP in the cytosol. tetradecanoyl-ACP:[acyl-carrier-protein] transferase (EC 2.3.1.1), no gene assigned.
- Glycerol-3-phosphate + Myristoyl-CoA → CoA + 1-tetradecanoyl-sn-glycerol 3-phosphate in the cytosol. myristoyl-glycerol-3-phosphate O-acyltransferase (EC 2.3.1.15), no gene assigned.
- Myristoyl-ACP + 1-tetradecanoyl-sn-glycerol 3-phosphate → ACP + 1,2-ditetradecanoyl-sn-glycerol 3-phosphate in the cytosol. 1-tetradecanoyl-sn-glycerol 3-phosphate O-acyltransferase (n-C14:0) (EC 2.3.1.51), no gene assigned.
- Tetradecenoyl-ACP + 1-tetradec-7-enoyl-sn-glycerol 3-phosphate ⇌ ACP + 1,2-ditetradec-7-enoyl-sn-glycerol 3-phosphate in the cytosol. 1-tetradec-7-enoyl-sn-glycerol 3-phosphate O-acyltransferase (n-C14:1) (EC 2.3.1.51), no gene assigned.
- Octadecenoyl-ACP + 1-octadec-11-enoyl-sn-glycerol 3-phosphate ⇌ ACP + 1,2-dioctadec-11-enoyl-sn-glycerol 3-phosphate in the cytosol. 1-octadec-7-enoyl-sn-glycerol 3-phosphate O-acyltransferase (n-C18:1) (EC 2.3.1.51), no gene assigned.
- Glycerol-3-phosphate + Tetradecenoyl-ACP ⇌ ACP + 1-tetradec-7-enoyl-sn-glycerol 3-phosphate in the cytosol. glycerol-3-phosphate acyltransferase (C14:1) (EC 2.3.1.15), no gene assigned.
- Glycerol-3-phosphate + Octadecenoyl-ACP ⇌ ACP + 1-octadec-11-enoyl-sn-glycerol 3-phosphate in the cytosol. glycerol-3-phosphate acyltransferase (C18:1) (EC 2.3.1.15), no gene assigned.
- 6 NADPH + 9 H+ + 3 Malonyl-acyl-carrierprotein- + Iso-C7:0 ACP ⇌ 3 H2O + 6 NADP + 3 CO2 + 3 ACP + Iso-C13:0 ACP in the cytosol. b-ketoacyl synthetase (Iso-C13:0) (EC 2.3.1.41), no gene assigned.
- 8 NADPH + 12 H+ + 4 Malonyl-acyl-carrierprotein- + Iso-C6:0 ACP ⇌ 4 H2O + 8 NADP + 4 CO2 + 4 ACP + Iso-C14:0 ACP in the cytosol. b-ketoacyl synthetase (Iso-C14:0) (EC 2.3.1.41), no gene assigned.
- 8 NADPH + 12 H+ + 4 Malonyl-acyl-carrierprotein- + Iso-C7:0 ACP ⇌ 4 H2O + 8 NADP + 4 CO2 + 4 ACP + iso-C15:0 ACP in the cytosol. b-ketoacyl synthetase (Iso-C15:0) (EC 2.3.1.41), no gene assigned.
- 10 NADPH + 15 H+ + 5 Malonyl-acyl-carrierprotein- + Fatty Acid (n-C5:0 ACP) ⇌ 5 H2O + 10 NADP + 5 CO2 + 5 ACP + pentadecanoyl-ACP (n-C15:0ACP) in the cytosol. b-ketoacyl synthetase (C15:0) (EC 2.3.1.41), no gene assigned.
- 10 NADPH + 15 H+ + 5 Malonyl-acyl-carrierprotein- + Iso-C6:0 ACP ⇌ 5 H2O + 10 NADP + 5 CO2 + 5 ACP + Iso-C16:0 ACP in the cytosol. b-ketoacyl synthetase (Iso-C16:0) (EC 2.3.1.41), no gene assigned.
- 10 NADPH + 15 H+ + 5 Malonyl-acyl-carrierprotein- + Iso-C7:0 ACP ⇌ 5 H2O + 10 NADP + 5 CO2 + 5 ACP + Iso-C17:0 ACP in the cytosol. b-ketoacyl synthetase (Iso-C17:0) (EC 2.3.1.41), no gene assigned.
- 12 NADPH + 18 H+ + 6 Malonyl-acyl-carrierprotein- + Fatty Acid (n-C5:0 ACP) ⇌ 6 H2O + 12 NADP + 6 CO2 + 6 ACP + heptadecanoyl-ACP (n-C17:0ACP) in the cytosol. b-ketoacyl synthetase (C17:0) (EC 2.3.1.41), no gene assigned.
- H2O + 1-octadec-11-enoyl-sn-glycerol 3-phosphate → H+ + Glycerol-3-phosphate + octadecenoate in the cytosol. Lysophospholipase L1 (2-acylglycerophosphotidate, n-C18:1) (periplasm) (EC 3.1.1.5), no gene assigned.
- Glycerol-3-phosphate + Myristoyl-ACP → ACP + 1-tetradecanoyl-sn-glycerol 3-phosphate in the cytosol. glycerol-3-phosphate acyltransferase (C14:0) (EC 2.3.1.15), no gene assigned.
- H2O + 1-tetradecanoyl-sn-glycerol 3-phosphate → H+ + Glycerol-3-phosphate + Myristic acid in the cytosol. Lysophospholipase L1 (2-acylglycerophosphotidate, n-C14:0) (periplasm) (EC 3.1.1.5), no gene assigned.
- Glycerol-3-phosphate + Palmitoyl-ACP → ACP + 1-hexadecanoyl-sn-glycerol 3-phosphate in the cytosol. glycerol-3-phosphate acyltransferase (C16:0) (EC 2.3.1.15), no gene assigned.
- Palmitoyl-ACP + 1-hexadecanoyl-sn-glycerol 3-phosphate → ACP + 1,2-dihexadecanoyl-sn-glycerol 3-phosphate in the cytosol. 1-hexadecanoyl-sn-glycerol 3-phosphate O-acyltransferase (n-C16:0) (EC 2.3.1.51), no gene assigned.
- H2O + 1-hexadecanoyl-sn-glycerol 3-phosphate → H+ + Glycerol-3-phosphate + Palmitate in the cytosol. Lysophospholipase L1 (2-acylglycerophosphotidate, n-C16:0) (periplasm) (EC 3.1.1.5), no gene assigned.
- Glycerol-3-phosphate + Hexadecenoyl-ACP → ACP + 1-hexadec-9-enoyl-sn-glycerol 3-phosphate in the cytosol. glycerol-3-phosphate acyltransferase (C16:1) (EC 2.3.1.15), no gene assigned.
- Hexadecenoyl-ACP + 1-hexadec-9-enoyl-sn-glycerol 3-phosphate → ACP + 1,2-dihexadec-9-enoyl-sn-glycerol 3-phosphate in the cytosol. 1-hexadec-7-enoyl-sn-glycerol 3-phosphate O-acyltransferase (n-C16:1) (EC 2.3.1.51), no gene assigned.
- H2O + 1-hexadec-9-enoyl-sn-glycerol 3-phosphate → H+ + Glycerol-3-phosphate + hexadecenoate in the cytosol. Lysophospholipase L1 (2-acylglycerophosphotidate, n-C16:1) (periplasm) (EC 3.1.1.5), no gene assigned.
- Glycerol-3-phosphate + Octadecanoyl-ACP → ACP + 1-octadecanoyl-sn-glycerol 3-phosphate in the cytosol. glycerol-3-phosphate acyltransferase (C18:0) (EC 2.3.1.15), no gene assigned.
- Octadecanoyl-ACP + 1-octadecanoyl-sn-glycerol 3-phosphate → ACP + 1,2-dioctadecanoyl-sn-glycerol 3-phosphate in the cytosol. 1-octadecanoyl-sn-glycerol 3-phosphate O-acyltransferase (n-C18:0) (EC 2.3.1.51), no gene assigned.
- H2O + 1-octadecanoyl-sn-glycerol 3-phosphate → H+ + Glycerol-3-phosphate + ocdca in the cytosol. Lysophospholipase L1 (2-acylglycerophosphotidate, n-C18:0) (periplasm) (EC 3.1.1.5), no gene assigned.
- Glycerol-3-phosphate + Palmitoyl-CoA → CoA + 1-hexadecanoyl-sn-glycerol 3-phosphate in the cytosol. palmitoyl-glycerol-3-phosphate O-acyltransferase (EC 2.3.1.15), no gene assigned.
- Palmitoyl-CoA + 1-hexadecanoyl-sn-glycerol 3-phosphate → CoA + 1,2-dihexadecanoyl-sn-glycerol 3-phosphate in the cytosol. palmitoyl-1-acylglycerol-3-phosphate O-acyltransferase (EC 2.3.1.51), no gene assigned.
- Myristoyl-CoA + 1-tetradecanoyl-sn-glycerol 3-phosphate → CoA + 1,2-ditetradecanoyl-sn-glycerol 3-phosphate in the cytosol. myristoyl-1-acylglycerol-3-phosphate O-acyltransferase (EC 2.3.1.51), no gene assigned.
- H2O + 1-tetradec-7-enoyl-sn-glycerol 3-phosphate → H+ + Glycerol-3-phosphate + tetradecenoate in the cytosol. Lysophospholipase L1 (2-acylglycerophosphotidate, n-C14:1) (periplasm) (EC 3.1.1.5), no gene assigned.
- ATP + CoA + H+ + tetradecenoate → PPi + AMP + Tetradecenoyl-CoA in the cytosol. fatty-acid-CoA ligase (tetradecenoate transport via vectoral Co-A coupling) (EC 6.2.1.3), no gene assigned.
- Dodecanoyl-ACP + 1-dodecanoyl-sn-glycerol 3-phosphate → ACP + 1,2-didodecanoyl-sn-glycerol 3-phosphate in the cytosol. 1-tetradecanoyl-sn-glycerol 3-phosphate O-acyltransferase (n-C12:0) (EC 2.3.1.51), no gene assigned.
- H2O + 1-dodecanoyl-sn-glycerol 3-phosphate → H+ + Glycerol-3-phosphate + ddca in the cytosol. Lysophospholipase L1 (2-acylglycerophosphotidate, n-C12:0) (periplasm) (EC 3.1.1.5), no gene assigned.
- ATP + CoA + H+ + ddca → PPi + AMP + Lauroyl-CoA in the cytosol. fatty-acid-CoA ligase (dodecanoate transport via vectoral Co-A coupling) (EC 6.2.1.3), no gene assigned.
- H2O + Glycerone-phosphate → Phosphate + H+ + Glycerone in the cytosol. Glycerone phosphate phosphohydrolase (alkaline optimum) (EC 3.1.3.1), no gene assigned.
- 2 S + Dethiobiotin → BIOT + H2S in the cytosol. Dethiobiotin:sulfur sulfurtransferase (EC 2.8.1.6), no gene assigned.
- ATP + H+ + BIOT + Apo-[acetyl-CoA carboxylase] → PPi + AMP + Holo-[acetyl-CoA carboxylase] in the cytosol. Biotin:apo-[acetyl-CoA:carbondioxide ligase (ADP-forming)] ligase (EC 6.3.4.15), no gene assigned.
- 2 S-Adenosyl-L-methionine + 2 H2S + Protein N6-(octanoyl)lysine → 2 L-Methionine + 2 5'-Deoxyadenosine + Protein N6-(lipoyl)lysine in the cytosol. protein N6-(octanoyl)lysine:sulfur sulfurtransferase (EC 2.8.1.8), no gene assigned.
- S-Adenosyl-L-methionine + Dihydroflavodoxin + [Formate C-acetyltransferase]-glycine ⇌ L-Methionine + 5'-Deoxyadenosine + Flavodoxin semiquinone + [Formate C-acetyltransferase]-glycin-2-yl radical in the cytosol. Formate acetyltransferase-glycine (EC 1.97.1.4), no gene assigned.
- H2O + sn-glycero-3-Phospho-1-inositol → Glycerol-3-phosphate + L-Inositol in the cytosol. sn-Glycero-3-phospho-1-inositol glycerophosphohydrolase (EC 3.1.4.44, 3.1.4.46), no gene assigned.
- H2O + Arylsulfate → Sulfate + H+ + Phenol in the cytosol. Phenol sulfate sulfohydrolase (EC 3.1.6.1), no gene assigned.
- H2O + ATP + GTP + Sulfate → Phosphate + PPi + GDP + APS in the cytosol. Sulfate adenyltransferase (EC 2.7.7.4), no gene assigned.
- APS + trdrd → AMP + Sulfite + trdox in the cytosol. APSPTi (EC 1.8.4.10), no gene assigned.
- H2O + S-Ribosylhomocysteine → D-Ribose + Homocysteine in the cytosol. S-(5-deoxy-D-ribos-5-yl)-L-homocysteine homocysteine-lyase (EC 4.4.1.21), no gene assigned.
- H2O + Nebularine ⇌ D-Ribose + Purine in the cytosol. N-D-ribosylpurine ribohydrolase (EC 3.2.2.1), no gene assigned.
- Phosphate + H+ + Nebularine ⇌ Purine + Ribose 1-phosphate in the cytosol. Purine nucleoside:orthophosphate ribosyltransferase (EC 2.4.2.1), no gene assigned.
- Phosphate + N-D-Ribosylpyrimidine ⇌ Pyrimidine + Ribose 1-phosphate in the cytosol. Pyrimidine-nucleoside:orthophosphate alpha-D-ribosyltransferase (EC 2.4.2.2), no gene assigned.
- Citrate ⇌ Isocitrate in the cytosol. citrate hydro-lyase (EC 4.2.1.3), no gene assigned.
- ATP + CELB → ADP + cellobiose 6-phoshate in the cytosol. ATP:cellobiose 6-phosphotransferase (EC 2.7.1.85), no gene assigned.
- H2O + cellobiose 6-phoshate → D-Glucose + D-glucose-6-phosphate in the cytosol. 6-Phospho-beta-D-glucosyl-(1,4)-D-gluxose glucohydrolase (EC 3.2.1.86), no gene assigned.
- Maltose + Maltohexaose ⇌ D-Glucose + Maltoheptaose in the cytosol. Amylomaltase (maltohexaose) (EC 2.4.1.25), no gene assigned.
- ATP + D-Glucose → ADP + beta-D-Glucose 6-phosphate in the cytosol. Glucokinase (EC 2.7.1.2), no gene assigned.
- H2O + alpha-Methyl-D-glucoside ⇌ D-Glucose + Methanol in the cytosol. beta-glucosidase (methyl-alpha-D-glucoside) (EC 3.2.1.21), no gene assigned.
- H2O + beta-Methylglucoside ⇌ D-Glucose + Methanol in the cytosol. beta-glucosidase (EC 3.2.1.21), no gene assigned.
- H2O + Protein glutamate methyl ester ⇌ H+ + Methanol + Protein glutamate in the cytosol. Protein-L-glutamate-O4-methyl-ester acylhydrolase (EC 3.1.1.61), no gene assigned.
- S-Adenosyl-L-methionine + Protein glutamate → S-Adenosyl-homocysteine + Protein glutamate methyl ester in the cytosol. S-Adenosyl-L-methionine:protein-L-glutamate O-methyltransferase (EC 2.1.1.80), no gene assigned.
- H2O + Lactose-6-phosphate → Phosphate + H+ + LACT in the cytosol. Lactose 6-phosphate galactohydrolase (EC 3.2.1.23), no gene assigned.
- H2O + LACT → D-Glucose + Galactose in the cytosol. Lactose galactohydrolase (EC 3.2.1.108, 3.2.1.23), no gene assigned.
- O2 + Galactose → H2O2 + D-galacto-Hexodialdose in the cytosol. D-Galactose:oxygen 6-oxidoreductase (EC 1.1.3.9), no gene assigned.
- beta D-Galactose ⇌ Galactose in the cytosol. aldose-1-epimerase (EC 5.1.3.3), no gene assigned.
- NADH + H+ + 2-Butenoate → NAD + Butyrate in the cytosol. butanoate:NAD+ delta2-oxidoreductase (EC 1.3.1.31), no gene assigned.
- H2O + Brachiose → 2 D-Glucose in the cytosol. Isomaltose 6-alpha-D-glucanohydrolase (EC 3.2.1.10), no gene assigned.
- H+ + Tartrate → CO2 + Glycerate in the cytosol. (R,R)-Tartrate carboxy-lyase (EC 4.1.1.73), no gene assigned.
- H2O + N-Acetyl-O-acetylneuraminate → Acetate + H+ + Neu5Ac in the cytosol. N-Acyl-O-acetylneuraminate O-acetylesterase (EC 3.1.1.53), no gene assigned.
- H2O + N-Sulfo-D-glucosamine → Sulfate + GLUM in the cytosol. N-Sulfo-D-glucosamine sulfohydrolase (EC 3.10.1.1), no gene assigned.
- Succinyl-CoA + Meglutol ⇌ Succinate + HMG-CoA in the cytosol. succinyl-CoA:3-hydroxy-3-methylglutarate CoA-transferase (EC 2.8.3.13), no gene assigned.
- Succinate + Cystathionine ⇌ L-Cysteine + O-Succinyl-L-homoserine in the cytosol. O-Succinyl-L-homoserine succinate-lyase (adding cysteine) (EC 2.5.1.48, 4.2.99.9), no gene assigned.
- Glycine + H+ + L-Cysteine + D-Xylulose5-phosphate + O-Acetyl-L-homoserine → 3 H2O + CO2 + NH3 + Pyruvate + Acetate + GABA + 4-Methyl-5--2-phosphoethyl-thiazole in the cytosol. thiazole phosphate synthesis (xylulose 5-phosphate), yeast-specific, no gene assigned.
- H2O + Pyrimidine 5'-nucleotide → 3 H+ + ribose-5-phosphate + Pyrimidine in the cytosol. Pyrimidine-5'-nucleotide phosphoribo(deoxyribo)hydrolase (EC 3.2.2.10), no gene assigned.
- H2O + Allantoin → H+ + Allantoate in the cytosol. Allantoin amidohydrolase (EC 3.5.2.5), no gene assigned.
- H2O + 3-Lysolecithin → Carboxylic acid + H+ + Glycerophosphocholine in the cytosol. 2-Acyl-sn-glycero-3-phosphocholine acylhydrolase (EC 3.1.1.5), no gene assigned.
- H2O + NAD + 2-Propyn-1-al → NADH + 2 H+ + Propynoate in the cytosol. 2-Propyn-1-al:NAD+ oxidoreductase (EC 1.2.1.3), no gene assigned.
- dTDPglucose ⇌ dTDP-galactose in the cytosol. dTDPglucose 4-epimerase (EC 5.1.3.2), no gene assigned.
- 2-Oxo-3-hydroxyisovalerate → ALCTT in the cytosol. 2-Acetolactate methylmutase (EC 5.4.99.3, 1.1.1.86), no gene assigned.
- H2O + 3'-Ribonucleotide → Phosphate + H+ + Ribonucleoside in the cytosol. 3'-Ribonucleotide phosphohydrolase (EC 3.1.3.6), no gene assigned.
- H2O + 2',3'-Cyclic nucleotide → Nucleoside 3'-phosphate in the cytosol. Nucleoside-2',3'-cyclic-phosphate 3'-nucleotidohydrolase (EC 3.1.4.16), no gene assigned.
- H2O + Galactosylglycerol → Glycerol + Galactose in the cytosol. Galactosylglycerol galactohydrolase (EC 3.2.1.23), no gene assigned.
- NAD + (S,S)-2,3-Butanediol ⇌ NADH + H+ + (S)-Acetoin in the cytosol. (S,S)-Butane-2,3-diol:NAD+ oxidoreductase (EC 1.1.1.76), no gene assigned.
- H2O + Digalactosylceramide → Galactose + Cerebroside in the cytosol. Digalactosylceramide galactohydrolase (EC 3.2.1.22), no gene assigned.
- H2O + N-Acetylmuramoyl-Ala ⇌ L-Alanine + N-Acetyl-D-muramoate in the cytosol. N-Acetylmuramoyl-Ala amidohydrolase (EC 3.5.1.28), no gene assigned.
- H2O + N-Acetylmuramoyl-Ala ⇌ L-Alanine + N-Acetylmuramate in the cytosol. N-Acetylmuramoyl-Ala amidohydrolase (EC 3.5.1.28), no gene assigned.
- H2O + Globoside → N-Acetyl-D-chondrosamine + Trihexosylceramide in the cytosol. Trihexosylceramide N-acetylhexosaminohydrolase (EC 3.2.1.52), no gene assigned.
- 3-Phospho-D-erythronate ⇌ H2O + Phosphoenol-4-deoxy-3-tetrulosonate in the cytosol. 3-Phospho-D-erythronate hydro-lyase (EC 4.2.1.11), no gene assigned.
- NADP + Phosphate + L-Glutamate1-semialdehyde ⇌ NADPH + L-Glutamyl 1-phosphate in the cytosol. (S)-4-Amino-5-oxopentanoate:NADP+ 5-oxidoreductase (EC 1.2.1.41), no gene assigned.
- NADH + H+ + Androstanolone → NAD + Androstan-3alpha,17beta-diol in the cytosol. Androstan-3alpha,17beta-diol:NAD+ oxidoreductase (EC 1.1.1.53), no gene assigned.
- H2O + Glycodeoxycholate ⇌ Glycine + Deoxycholate in the cytosol. Glycodeoxycholate amidohydrolase (EC 3.5.1.24), no gene assigned.
- Glycine + H+ + Lipoamide ⇌ CO2 + S-aminomethyldihydrolipoamide in the cytosol. glycine-cleavage complex (lipoamide), mitochondrial (EC 1.4.4.2), no gene assigned.
- H2O + Taurodeoxycholate ⇌ Taurine + Deoxycholate in the cytosol. Taurodeoxycholate amidohydrolase (EC 3.5.1.24), no gene assigned.
- H2O + 1-Alkenylglycerophosphocholine → H+ + Glycerophosphocholine + Alkenate in the cytosol. 1-(1-Alkenyl)-sn-glycero-3-phosphocholine acylhydrolase (EC 3.1.1.5), no gene assigned.
- UDP-galactose + N-Acetyllactosamine ⇌ UDP + alpha-D-Galactosyl-1,3-beta-D-galactosyl-1,4-N-acetyl-D-glucosamine in the cytosol. UDPgalactose:beta-D-galactosyl-1,4-N-acetyl-D-glucosamine (EC 2.4.1.87), no gene assigned.
- UDP-galactose + beta-D-Galactosyl-beta-1,4-N-acetyl-D-glucosaminylglycopeptide ⇌ UDP + alpha-D-Galactosyl-1,3-D-galactosylbeta-1,4-N-acetyglucosaminyl- glycopeptide in the cytosol. UDPgalactose:beta-D-galactosyl-beta-1,4-N-acetyl-D-glucosaminyl- (EC 2.4.1.87), no gene assigned.
- H2O + ATP + Selenomethionine ⇌ Phosphate + PPi + Se-Adenosylselenomethionine in the cytosol. ATP:L-methione S-adenosyltransferase (EC 2.5.1.6), no gene assigned.
- NADPH + H+ + GDP-4-oxo-L-rhamnose → NADP + GDP-L-rhamnose in the cytosol. dTDP-6-deoxy-L-mannose:NADP+ 4-oxidoreductase (EC 1.1.1.133), no gene assigned.
- NAD + 5beta-Cholestane-3alpha,7alpha,26-triol ⇌ NADH + H+ + 3alpha,7alpha-Dihydroxy-5beta-cholestan-26-al in the cytosol. rxn03282 (EC 1.1.1.1), no gene assigned.
- H2O + NAD + 3alpha,7alpha-Dihydroxy-5beta-cholestan-26-al → NADH + 2 H+ + 3alpha,7alpha-Dihydroxy-5beta-cholestanate in the cytosol. 3alpha,7alpha-Dihydroxy-5beta-cholestan-26-al:NAD+ oxidoreductase (EC 1.2.1.3), no gene assigned.
- 2 H2O + 4 H+ + Bilirubin-bisglucuronoside → 2 Glucuronate + D-Urobilinogen in the cytosol. Bilirubin beta-diglucuronide glucuronosohydrolase (EC 3.2.1.31), no gene assigned.
- 2 H2O + 6 H+ + Bilirubin-bisglucuronoside + Donor ⇌ 2 Glucuronate + D-Urobilinogen + Oxidized donor in the cytosol. Bilirubin beta-diglucuronide glucuronosohydrolase (EC 1.-.-.-, 3.2.1.31), no gene assigned.
- ATP + NH3 + Undecaprenyl-diphospho-N-acetylmuramoyl--N-acetylglucosamine-L-ala-D-glu-meso-2-6-diaminopimeloyl-D-ala-D-ala → ADP + Phosphate + H+ + Undecaprenyl-diphospho-N-acetylmuramoyl-(N-acetylglucosamine)-L-alanyl-D-glutaminyl-meso-2,6-diaminopimeloyl-D-alanyl-D-alanine in the cytosol. Undecaprenyl-diphospho-N-acetylmuramoyl-(N-acetylglucosamine)- (EC 6.3.1.2), no gene assigned.
- H2O + GA1 → Galactose + GA2 in the cytosol. Gal-beta1->3GalNAc-beta1->4Gal-beta1->4Glc-beta1->1'Cer (EC 3.2.1.23), no gene assigned.
- H2O + GA2 → N-Acetyl-D-chondrosamine + LacCer in the cytosol. beta-D-Galactosyl-1,4-beta-D-glucosylceramide (EC 3.2.1.52), no gene assigned.
- H2O + GQ1 → Neu5Ac + GT1b in the cytosol. Acylneuraminyl hydrolase (EC 3.2.1.18), no gene assigned.
- H2O + GT1b → Neu5Ac + GD1b in the cytosol. rxn03467 (EC 3.2.1.18), no gene assigned.
- trans-3-Chloro-2-propene-1-ol → 2 H+ + 3-Chloroallyl aldehyde in the cytosol. rxn03548 (EC 1.1.1.1), no gene assigned.
- H2O + 3-Chloroallyl aldehyde → 3 H+ + cis-3-Chloroacrylic acid in the cytosol. ADPglucose:sn-glycerol-3-phosphate 2-beta-D-glucosyltransferase (EC 1.2.1.3), no gene assigned.
- cis-3-Chloro-2-propene-1-ol → 2 H+ + 3-Chloroallyl aldehyde in the cytosol. rxn03549 (EC 1.1.1.1), no gene assigned.
- Isopentenyldiphosphate + all-trans-Hexaprenyl diphosphate → PPi + all-trans-Heptaprenyl diphosphate in the cytosol. trans-hexaprenyltranstransferase (EC 2.5.1.30), no gene assigned.
- ATP + DKH ⇌ ADP + DKHP in the cytosol. ATP:5-dehydro-2-deoxy-D-gluconate 6-phosphotransferase (EC 2.7.1.92), no gene assigned.
- NADP + (S)-3-Sulfolactate ⇌ NADPH + H+ + 3-Sulfopyruvate in the cytosol. (R)-2-Hydroxyacid:NADP+ oxidoreductase (EC 1.1.1.272), no gene assigned.
- dTDP-4-oxo-6-deoxy-D-glucose ⇌ dTDP-3-oxo-6-deoxy-D-glucose in the cytosol. rxn04286, no gene assigned.
- NADH + H+ + L-Sorbose → NAD + L-Iditol in the cytosol. L-iditol:NAD+ 2-oxidoreductase (EC 1.1.1.14), no gene assigned.
- Isopentenyldiphosphate + all trans Decaprenyl diphosphate → PPi + Bactoprenyl diphosphate in the cytosol. di-trans,poly-cis-decaprenyl-diphosphate:isopentenyl-diphosphate (EC 2.5.1.31), no gene assigned.
- Undecaprenyl-diphospho-N-acetylmuramoyl--N-acetylglucosamine-L-ala-D-glu-meso-2-6-diaminopimeloyl-D-ala-D-ala + two linked disacharide pentapeptide murein units (uncrosslinked, middle of chain) ⇌ Bactoprenyl diphosphate + three linked disacharide pentapeptide murein units (uncrosslinked, middle of chain) in the cytosol. murein polymerizing transglycosylase 2 (three linked units), no gene assigned.
- three linked disacharide pentapeptide murein units (uncrosslinked, middle of chain) ⇌ 2 D-Alanine + three disacharide linked murein units (pentapeptide crosslinked tetrapeptide (A2pm->D-ala) tetrapeptide corsslinked tetrapeptide (A2pm->D-ala)) (middle of chain) in the cytosol. murein crosslinking transpeptidase 1A:(A2pm->D-ala) (periplasm), no gene assigned.
- H2O + two disacharide linked murein units, pentapeptide crosslinked tetrapeptide (A2pm->D-ala) (middle of chain) ⇌ D-Alanine + two disacharide linked murein units, tetrapeptide corsslinked tetrapeptide (A2pm->D-ala) (middle of chain) in the cytosol. murein D,D-carboxypeptidase (murein5px4p) (periplasm) (EC 3.4.16.4), no gene assigned.
- H2O + three disacharide linked murein units (pentapeptide crosslinked tetrapeptide (A2pm->D-ala) tetrapeptide corsslinked tetrapeptide (A2pm->D-ala)) (middle of chain) ⇌ D-Alanine + three disacharide linked murein units (tetrapeptide crosslinked tetrapeptide (A2pm->D-ala) & tetrapeptide corsslinked tetrapeptide (A2pm->D-ala)) (middle of chain) in the cytosol. murein D,D-carboxypeptidase (murein5px4px4p) (periplasm) (EC 3.4.16.4), no gene assigned.
- H2O + two linked disacharide pentapeptide murein units (uncrosslinked, middle of chain) ⇌ D-Alanine + two linked disacharide pentapeptide and tetrapeptide murein units (uncrosslinked, middle of chain) in the cytosol. murein D,D-carboxypeptidase (murein5p5p) (periplasm) (EC 3.4.16.4), no gene assigned.
- H2O + two linked disacharide pentapeptide and tetrapeptide murein units (uncrosslinked, middle of chain) ⇌ D-Alanine + two linked disacharide tetrapeptide murein units (uncrosslinked, middle of chain) in the cytosol. murein D,D-carboxypeptidase (murein5p4p) (periplasm) (EC 3.4.16.4), no gene assigned.
- H2O + two linked disacharide pentapeptide and tripeptide murein units (uncrosslinked, middle of chain) ⇌ D-Alanine + two linked disacharide tetrapeptide and tripeptide murein units (uncrosslinked, middle of chain) in the cytosol. murein D,D-carboxypeptidase (murein5p3p) (periplasm) (EC 3.4.16.4), no gene assigned.
- H2O + two linked disacharide tetrapeptide murein units (uncrosslinked, middle of chain) ⇌ D-Alanine + two linked disacharide tetrapeptide and tripeptide murein units (uncrosslinked, middle of chain) in the cytosol. murein L,D-carboxypeptidase (murein4p4p) (periplasm) (EC 3.4.17.13), no gene assigned.
- H2O + two linked disacharide tetrapeptide and tripeptide murein units (uncrosslinked, middle of chain) ⇌ D-Alanine + two linked disacharide tripeptide murein units (uncrosslinked, middle of chain) in the cytosol. murein L,D-carboxypeptidase (murein4p3p) (periplasm) (EC 3.4.17.13), no gene assigned.
- H2O + two disacharide linked murein units, pentapeptide crosslinked tetrapeptide (A2pm->D-ala) (middle of chain) ⇌ two linked disacharide pentapeptide and tetrapeptide murein units (uncrosslinked, middle of chain) in the cytosol. murein D,D-endopeptidase (murein5px4p) (periplasm), no gene assigned.
- H2O + 5'-Ribonucleotide → Phosphate + H+ + Ribonucleoside in the cytosol. 5'-ribonucleotide phosphohydrolase (EC 3.1.3.5), no gene assigned.
- H2O + O2 + Prenyl-L-cysteine → H2O2 + L-Cysteine + Prenal in the cytosol. S-prenyl-L-cysteine:oxygen oxidoreductase (EC 1.8.3.5), no gene assigned.
- H2S2O3 + O-Acetyl-L-serine + trdrd → Acetate + Sulfite + L-Cysteine + trdox in the cytosol. cysteine synthase (Thiosulfate) (EC 4.2.99.8, 2.5.1.47, 2.5.1.49), no gene assigned.
- H2O2 + 2 Cl- + 2 RH ⇌ 2 H2O + 2 RCl in the cytosol. Chloride:hydrogen-peroxide oxidoreductase (EC 1.11.1.10), no gene assigned.
- H2O + NAD + RCHO → NADH + Carboxylic acid + 2 H+ in the cytosol. Aldehyde:NAD+ oxidoreductase (EC 1.2.1.3), no gene assigned.
- H2O + Acyl phosphate → Phosphate + Carboxylic acid + 2 H+ in the cytosol. Acyl phosphate phosphohydrolase (EC 3.6.1.7), no gene assigned.
- NADH + H+ + Ketone → NAD + Secondary alcohol in the cytosol. Secondary_alcohol:NAD+ oxidoreductase (EC 1.1.1.1), no gene assigned.
- H2O + Phosphate monoester → Phosphate + Alcohol + H+ in the cytosol. Orthophosphoric-monoester phosphohydrolase (alkaline optimum) (EC 3.1.3.1, 3.1.3.2), no gene assigned.
- 2 S-Adenosyl-L-methionine + S + Dethiobiotin → 2 L-Methionine + BIOT + 2 5'-Deoxyadenosine in the cytosol. Dethiobiotin:sulfur sulfurtransferase (EC 2.8.1.6), no gene assigned.
- 2 NADH + H+ + L-Histidine → H2O + 2 NAD + L-Histidinal in the cytosol. L-Histidinal:NAD+ oxidoreductase (EC 1.1.1.23), no gene assigned.
- 2 H2O + Lecithin → 2 Carboxylic acid + 2 H+ + Glycerophosphocholine in the cytosol. 2-Lysophosphatidylcholine acylhydrolase (EC 3.1.1.5), no gene assigned.
- O2 + (S)-2-Hydroxyacid → H2O2 + 2-Oxo acid in the cytosol. (S)-2-Hydroxy-acid:oxygen 2-oxidoreductase (EC 1.1.3.15), no gene assigned.
- NADH + NH3 + 2-Oxo acid → H2O + NAD + alpha-Amino acid in the cytosol. rxn05778 (EC 1.4.1.1, 1.4.1.2, 1.4.1.3, 1.4.1.4, 1.4.1.5, 1.4.1.7, 1.4.1.8, 1.4.1.9, 1.4.1.10, 1.4.1.12, 1.4.1.15, 1.4.1.19, 1.4.1.20), no gene assigned.
- NADPH + NH3 + 2-Oxo acid → H2O + NADP + alpha-Amino acid in the cytosol. rxn05779 (EC 1.4.1.1, 1.4.1.2, 1.4.1.3, 1.4.1.4, 1.4.1.5, 1.4.1.7, 1.4.1.8, 1.4.1.9, 1.4.1.10, 1.4.1.12, 1.4.1.15, 1.4.1.19, 1.4.1.20), no gene assigned.
- H2O + Triglyceride → Carboxylic acid + H+ + 1,2-Diacyl-sn-glycerol in the cytosol. triacylglycerol acylhydrolase (EC 3.1.1.3, 3.1.1.34, 3.1.1.79), no gene assigned.
- H2O + 1,2-Diacyl-sn-glycerol → Carboxylic acid + H+ + 2-Glyceride in the cytosol. 1,2-Diacyl-sn-glycerol acylhydrolase (EC 3.1.1.3), no gene assigned.
- NADH + H+ + trans-2,3-Dehydroacyl-[acyl-carrier protein] → NAD + Acyl-[acyl-carrier protein] in the cytosol. acyl-[acyl-carrier-protein]:NAD+ oxidoreductase (EC 1.3.1.9), no gene assigned.
- NADPH + H+ + trans-2,3-Dehydroacyl-[acyl-carrier protein] → NADP + Acyl-[acyl-carrier protein] in the cytosol. Acyl-[acyl-carrier protein]:NADP+ oxidoreductase (A-specific) (EC 1.3.1.10, 1.3.1.39), no gene assigned.
- NADH + H+ + Q → NAD + QH2 in the cytosol. NADH:ubiquinone oxidoreductase (EC 1.6.5.3), no gene assigned.
- H2O + Protein glutamine → NH3 + Protein glutamate in the cytosol. Protein glutamine amidohydrolase (EC 3.5.1.44), no gene assigned.
- UDP-galactose + beta-D-Galactosyl-1,4-N-acetyl-D-glucosaminyl-R ⇌ UDP + alpha-D-Galactosyl-1,3-beta-D-galactosyl-1,4-N-acetyl-D- glucosaminyl-R in the cytosol. UDPgalactose:beta-D-galactosyl-1,4-N-acetyl-D-glucosaminide (EC 2.4.1.87), no gene assigned.
- S-Adenosyl-L-methionine + DNA adenine → S-Adenosyl-homocysteine + H+ + DNA 6-methylaminopurine in the cytosol. rxn06285 (EC 2.1.1.72), no gene assigned.
- tRNA uridine → tRNA pseudouridine in the cytosol. tRNA-uridine uracilmutase (EC 5.4.99.12), no gene assigned.
- H2O + alpha-L-Fucoside → Alcohol + L-Fucose in the cytosol. alpha-L-fucoside fucohydrolase (EC 3.2.1.51), no gene assigned.
- (R)-3-Hydroxyacyl-CoA ⇌ H2O + cis-2,3-Dehydroacyl-CoA in the cytosol. (3R)-3-Hydroxyacyl-CoA hydro-lyase (EC 4.2.1.17), no gene assigned.
- H2O + 6-Phospho-beta-D-galactoside → Alcohol + 6-Phospho-D-galactose in the cytosol. 6-Phospho-beta-D-galactoside 6-phosphogalactohydrolase (EC 3.2.1.85), no gene assigned.
- H2O + GM3 → Neu5Ac + LacCer in the cytosol. rxn06394 (EC 3.2.1.18), no gene assigned.
- Base Q + tRNA guanine → H+ + Guanine + tRNA queuine in the cytosol. tRNA-guanine:queuine tRNA-ribosyltransferase (EC 2.4.2.29), no gene assigned.
- H2O + Monoamide of a dicarboxylic acid → NH3 + Dicarboxylate in the cytosol. Monoamide of a dicarboxylic acid amidohydrolase (EC 3.5.1.3), no gene assigned.
- H2O + (S)-2-Haloacid ⇌ 2 H+ + Halide + (R)-2-Hydroxyacid in the cytosol. (S)-2-haloacid halidohydrolase (EC 3.8.1.2, 3.8.1.10), no gene assigned.
- NAD + Protein dithiol → NADH + H+ + Protein disulfide in the cytosol. NADH:protein-disulfide oxidoreductase (EC 1.8.1.8), no gene assigned.
- NADP + Protein dithiol ⇌ NADPH + H+ + Protein disulfide in the cytosol. NADPH:protein-disulfide oxidoreductase (EC 1.8.1.8), no gene assigned.
- H2O + S-(2-Hydroxyacyl)glutathione → GSH + 2-Hydroxy carboxylate in the cytosol. S-(2-Hydroxyacyl)glutathione hydrolase (EC 3.1.2.6), no gene assigned.
- 2 GSH + 2 H+ + Arsenate ⇌ H2O + Oxidized glutathione + Arsenite in the cytosol. arsenate reductase (EC 1.20.4.1), no gene assigned.
- NADH + H+ + Oxidized glutathione → NAD + 2 GSH in the cytosol. glutathione:NAD+ oxidoreductase (EC 1.8.1.7), no gene assigned.
- H2O + N-Substituted aminoacyl-tRNA → H+ + tRNA + N-Substituted amino acid in the cytosol. Aminoacyl-tRNA aminoacylhydrolase (EC 3.1.1.29), no gene assigned.
- trdrd + Ribonucleoside diphosphate → H2O + 2'-Deoxyribonucleoside diphosphate + trdox in the cytosol. 2'-Deoxyribonucleoside diphosphate:oxidized-thioredoxin (EC 1.17.4.1), no gene assigned.
- Ribonucleoside triphosphate + trdrd → H2O + 2'-Deoxyribonucleoside triphosphate + trdox in the cytosol. 2'-Deoxyribonucleoside triphosphate:oxydized-thioredoxin (EC 1.17.4.2), no gene assigned.
- H2O + DGDG → Galactose + MGDG in the cytosol. Digalactosyl-diacylglycerol galactohydrolase (EC 3.2.1.22), no gene assigned.
- UDP-N-acetylglucosamine + N-Acetyl-D-glucosaminyldiphosphodolichol ⇌ UDP + Chitobiosyldiphosphodolichol in the cytosol. UDP-N-acetyl-D-glucosamine:N-acetyl-D-glucosaminyl diphosphodolichol (EC 2.4.1.141), no gene assigned.
- H2O + GD1a → Neu5Ac + GM1 in the cytosol. rxn06760 (EC 3.2.1.18), no gene assigned.
- H2O + GM1 → Galactose + GM2 in the cytosol. D-Galactosyl-N-acetyl-D-galactosaminyl-(N-acetylneuraminyl)-D- (EC 3.2.1.23), no gene assigned.
- H2O + GM2 → Neu5Ac + GA2 in the cytosol. rxn06752 (EC 3.2.1.18), no gene assigned.
- H2O + Cyanoglycoside → D-Glucose + Cyanohydrin in the cytosol. Cyanoglycoside glucohydrolase (EC 3.2.1.21), no gene assigned.
- cis-3-Chloro-2-propene-1-ol → 2 H+ + cis-3-Chloroallyl aldehyde in the cytosol. rxn06889 (EC 1.1.1.1), no gene assigned.